One subsystem of Path2Models BMID000000140888, a genome-scale metabolic model of Cyanothece sp. (strain PCC 7425 / ATCC 29141): 1 reaction and 1 gene.
The model assigns no subsystems; reactions are grouped by the KEGG pathway of their KEGG reaction, so a group may be only a fragment of its pathway. Arrows are two-way because the pipeline did not curate directions.

1. Acetyl-CoA:acetyl-CoA C-acetyltransferase, EC 2.3.1.16, 2.3.1.9
   CoA + acetoacetyl-CoA(4-) <-> 2 acetyl-CoA(4-)  (intracellular)
   Genes: Cyan7425_4054

Subsystem: Synthesis and degradation of ketone bodies